Path2Models BMID000000141471: Carbon fixation pathways in prokaryotes
Organism: Streptococcus pseudopneumoniae (strain IS7493)
15 reactions and 22 genes.
The model assigns no subsystems; reactions are grouped by the KEGG pathway of their KEGG reaction, so a group may be only a fragment of its pathway. Arrows are two-way because the pipeline did not curate directions.

1. acetyl-CoA:phosphate acetyltransferase (MNXR4502_i), EC 2.3.1.8
   CoA + acetyl phosphate(2-) ⇌ acetyl-CoA(4-) + phosphate  (intracellular)
   Genes: pduL [SPPN_04790] or pta [SPPN_05470] or MetaCyc_GHLA_1086_MONOMER

2. Acetyl-CoA:carbon-dioxide ligase (ADP-forming) (MNXR358_i), EC 6.4.1.2
   H(+) + malonyl-CoA(5-) + ADP + phosphate ⇌ acetyl-CoA(4-) + ATP + bicarbonate  (intracellular)
   Genes: accB [SPPN_02680] or accC [SPPN_02690] or accD [SPPN_02695] or SPPN_RS02665 [SPPN_02700]

3. pyruvate:ferredoxin 2-oxidoreductase (CoA-acetylating) (MNXR56605_i), EC 1.2.7.-, 1.2.7.1
   H(+) + CO(2) + reduced ferredoxin + acetyl-CoA(4-) ⇌ CoA + oxidized ferredoxin + pyruvate  (intracellular)
   Genes: pflB [SPPN_02830]

4. ATP:pyruvate,water phosphotransferase (MNXR4414_i), EC 2.7.9.2
   H2O + pyruvate + ATP ⇌ 2 H(+) + AMP + phosphoenolpyruvate + phosphate  (intracellular)
   Genes: SPPN_RS06075 [SPPN_06145] or pyk [SPPN_04540]

5. phosphate:oxaloacetate carboxy-lyase (adding phosphate;phosphoenolpyruvate-forming) (MNXR4381_i), EC 4.1.1.31
   H(+) + oxaloacetate + phosphate ⇌ CO(2) + H2O + phosphoenolpyruvate  (intracellular)
   Genes: ppc [SPPN_05165]

6. (3S)-3-carboxy-3-hydroxypropanoyl-CoA glyoxylate-lyase (acetyl-CoA-forming) (MNXR7109_i), EC 4.1.3.24
   acetyl-CoA(4-) + glyoxylate ⇌ (S)-malyl-CoA  (intracellular)

7. ATP:acetate phosphotransferase (MNXR390_i), EC 2.7.2.1, 2.7.2.15
   acetyl phosphate(2-) + ADP ⇌ acetate + ATP  (intracellular)
   Genes: SPPN_RS10280 [SPPN_10405] or MetaCyc_GHLA_2066_MONOMER

8. 5-methyltetrahydrofolate:NAD+ oxidoreductase (MNXR3644_i), EC 1.5.1.20
   H(+) + NADH(2-) + (6R)-5,10-methylenetetrahydrofolate ⇌ 5-methyltetrahydrofolate(2-) + NAD(+)  (intracellular)
   Genes: metF [SPPN_03110] or MetaCyc_GHLA_613_MONOMER

9. (S)-malate:NAD+ oxidoreductase (MNXR3464_i), EC 1.1.1.299, 1.1.1.37, 1.1.1.38
   H(+) + NADH(2-) + oxaloacetate ⇌ NAD(+) + (S)-malate  (intracellular)
   Genes: MetaCyc_GHLA_1173_MONOMER

10. (S)-malate hydro-lyase (fumarate-forming) (MNXR2338_i), EC 4.2.1.2
   H2O + fumarate(2-) ⇌ (S)-malate  (intracellular)

11. 5,10-methylenetetrahydrofolate:NADP+ oxidoreductase (MNXR3642_i), EC 1.5.1.5
   (6R)-5,10-methylenetetrahydrofolate + NADP(+) ⇌ (6R)-5,10-methenyltetrahydrofolate + NADPH  (intracellular)
   Genes: SPPN_RS04125 [SPPN_04190] or MetaCyc_GHLA_827_MONOMER

12. 5,10-Methenyltetrahydrofolate 5-hydrolase (decyclizing) (MNXR3641_i), EC 3.5.4.9, 6.3.4.3
   H2O + (6R)-5,10-methenyltetrahydrofolate ⇌ H(+) + 10-formyltetrahydrofolate(2-)  (intracellular)
   Genes: SPPN_RS04125 [SPPN_04190] or MetaCyc_GHLA_827_MONOMER

13. Formate:tetrahydrofolate ligase (ADP-forming) (MNXR2319_i), EC 3.5.4.9, 6.3.4.3
   ATP + formate + (6S)-5,6,7,8-tetrahydrofolate ⇌ 10-formyltetrahydrofolate(2-) + ADP + phosphate  (intracellular)
   Genes: SPPN_RS05885 [SPPN_05955] or purN [SPPN_00780] or purH [SPPN_00795] or MetaCyc_GHLA_1183_MONOMER

14. citrate hydro-lyase (cis-aconitate-forming) (MNXR443_i), EC 4.2.1.3, 4.2.1.4
   H2O + cis-aconitate(3-) ⇌ citrate  (intracellular)

15. (S)-3-Hydroxybutanoyl-CoA hydro-lyase (MNXR1863_i), EC 4.2.1.-, 4.2.1.116, 4.2.1.17, 4.2.1.55
   H2O + crotonoyl-CoA(4-) ⇌ (S)-3-hydroxybutanoyl-CoA(4-)  (intracellular)